One subsystem of YK0001 (franciscozorrilla/melanie_screen_GEMs), a genome-scale metabolic model of an organism or community that the file does not name: 9 reactions and 10 genes.
The model file names no subsystems; reactions are grouped by the subsystem or pathway that their identifiers have in BiGG, VMH, KEGG or MetaCyc, so a group may be only a fragment of its pathway.

- 1-(5-Phosphoribosyl)-5-[(5-phosphoribosylamino)methylideneamino]imidazole-4-carboxamide <-> 5-[(5-phospho-1-deoxyribulos-1-ylamino)methylideneamino]-1-(5-phosphoribosyl)imidazole-4-carboxamide in the cytosol. 1-(5-phosphoribosyl)-5-[(5-phosphoribosylamino)methylideneamino)imidazole-4-carboxamide isomerase (EC 5.3.1.16), encoded by NZ_CP059048_1_1142.
- L-Glutamine + 5-[(5-phospho-1-deoxyribulos-1-ylamino)methylideneamino]-1-(5-phosphoribosyl)imidazole-4-carboxamide -> 5-Amino-1-(5-Phospho-D-ribosyl)imidazole-4-carboxamide + D-erythro-1-(Imidazol-4-yl)glycerol 3-phosphate + L-Glutamate + H+ in the cytosol. Imidazole-glycerol-3-phosphate synthase (EC 4.1.3.-), encoded by NZ_CP059048_1_1141 and NZ_CP059048_1_1143.
- D-erythro-1-(Imidazol-4-yl)glycerol 3-phosphate -> H2O + 3-(Imidazol-4-yl)-2-oxopropyl phosphate in the cytosol. Imidazoleglycerol-phosphate dehydratase (EC 4.2.1.19), encoded by NZ_CP059048_1_1139.
- L-Glutamate + 3-(Imidazol-4-yl)-2-oxopropyl phosphate -> 2-Oxoglutarate + L-Histidinol phosphate in the cytosol. Histidinol-phosphate transaminase (EC 2.6.1.9), encoded by NZ_CP059048_1_1134.
- H2O + L-Histidinol phosphate -> L-Histidinol + Phosphate in the cytosol. Histidinol-phosphatase (EC 3.1.3.15), encoded by NZ_CP059048_1_1145.
- H2O + L-Histidinol + 2 Nicotinamide adenine dinucleotide -> 3 H+ + L-Histidine + 2 Nicotinamide adenine dinucleotide - reduced in the cytosol. Histidinol dehydrogenase (EC 1.1.1.23), encoded by NZ_CP059048_1_1137.
- ATP + Alpha-D-Ribose 5-phosphate <-> AMP + H+ + 5-Phospho-alpha-D-ribose 1-diphosphate in the cytosol. Phosphoribosylpyrophosphate synthetase (EC 2.7.6.1), encoded by NZ_CP059048_1_733.
- ATP + 5-Phospho-alpha-D-ribose 1-diphosphate -> Diphosphate + 1-(5-Phosphoribosyl)-ATP in the cytosol. ATP phosphoribosyltransferase (EC 2.4.2.17), encoded by NZ_CP059048_1_1136.
- H2O + 1-(5-Phosphoribosyl)-ATP -> H+ + Diphosphate + 1-(5-Phosphoribosyl)-AMP in the cytosol. Phosphoribosyl-ATP pyrophosphatase (EC 3.6.1.31), encoded by NZ_CP059048_1_1144.

Genes: NZ_CP059048_1_1136, NZ_CP059048_1_1137, NZ_CP059048_1_1145, NZ_CP059048_1_1134, NZ_CP059048_1_1141, NZ_CP059048_1_1143, NZ_CP059048_1_1139, NZ_CP059048_1_1144, NZ_CP059048_1_1142, NZ_CP059048_1_733

Subsystem: Histidine metabolism